I48 (AGStecher/OMM12-Resource): NAD salvage pathway I (PNC VI cycle)
Organism: Bacteroides caecimuris
6 reactions and 4 genes.

reaction | equation | compartment | EC | gene rule | PMID
rxn00076_c0: NAD+ phosphohydrolase | H2O + NAD -> 2 H+ + AMP + Nicotinamide ribonucleotide | cytosol | 3.6.1.9, 3.6.1.19 | QQR16841_1 or QQR19087_1 | -
rxn00105_c0: ATP:nicotinamide-nucleotide adenylyltransferase | ATP + Nicotinamide ribonucleotide <-> NAD + PPi | cytosol | 2.7.7.18 | QQR16721_1 | -
rxn00138_c0: deamido-NAD+:ammonia ligase (AMP-forming) | ATP + NH3 + Deamido-NAD -> 2 H+ + NAD + AMP + PPi | cytosol | 6.3.5.1 | QQR17973_1 | -
rxn00190_c0: Deamido-NAD+:L-glutamine amido-ligase (AMP-forming) | H2O + ATP + L-Glutamine + Deamido-NAD -> 2 H+ + NAD + L-Glutamate + AMP + PPi | cytosol | 6.3.5.1 | QQR17973_1 | -
rxn02154_c0: Deamino-NAD+ nucleotidohydrolase | H2O + Deamido-NAD -> 2 H+ + AMP + Nicotinate ribonucleotide | cytosol | 3.6.1.9, 3.6.1.19 | QQR16841_1 or QQR19087_1 | -
rxn02155_c0: ATP:nicotinamide-nucleotide adenylyltransferase | ATP + Nicotinate ribonucleotide <-> PPi + Deamido-NAD | cytosol | 2.7.7.18 | QQR16721_1 | -